workspaceSIIIKEstillAddingMetsAndMBs12thSep (franciscozorrilla/Chalmers-iGEM2018): Selenocompound metabolism
Organism: an organism or community that the file does not name
9 reactions and 16 genes.

- ATP + H+ + sulphate → 5'-adenylyl sulfate + diphosphate in the system. sulfate adenylyltransferase (EC 2.7.7.4), encoded by KQC42964.1. Included by getModelFromHomology
- H+ + NADPH + TRX1 disulphide → NADP(+) + TRX1 in the system. thioredoxin reductase (NADPH) (EC 1.8.1.7, 1.8.1.9), encoded by (KQC44645.1 and KQC42167.1) or (KQC45205.1 and KQC40540.1) or (KQC45205.1 and KQC43469.1) or KQC43469.1 or KQC43692.1 or KQC44645.1. Included by getModelFromHomology
- 5-methyltetrahydropteroyltri-L-glutamic acid + L-homocysteine → L-methionine + tetrahydropteroyltri-L-glutamic acid in the system. 5-methyltetrahydropteroyltriglutamate-homocysteine S-methyltransferase (EC 2.1.1.14), encoded by KQC44406.1. Included by getModelFromHomology
- ATP + L-methionine + tRNA(Met) → AMP + diphosphate + Met-tRNA(Met) in the system. methionyl-tRNA synthetase (EC 6.1.1.10), encoded by KQC43643.1 or KQC43725.1. Included by getModelFromHomology
- H2O + L-cystathionine → ammonium + L-homocysteine + pyruvate in the system. cystathionine b-lyase (EC 4.4.1.8), encoded by KQC44037.1 or KQC44105.1. Included by getModelFromHomology
- 5-methyltetrahydrofolate + L-homocysteine → H+ + L-methionine + THF in the system. methionine synthase (EC 2.1.1.14), encoded by KQC44406.1. Included by getModelFromHomology
- H2O + L-cystathionine → 2-oxobutanoate + ammonium + L-cysteine in the system. cystathionine g-lyase (EC 4.4.1.1), encoded by KQC45748.1. Included by getModelFromHomology
- L-cysteine + O-acetyl-L-homoserine → acetate + H+ + L-cystathionine in the system. cystathionine gamma-synthase (EC 2.5.1.48), encoded by KQC41692.1 or KQC42079.1 or KQC42858.1. Included by getModelFromHomology
- L-cysteine + O-succinyl-L-homoserine ⇌ H+ + L-cystathionine + succinate in the system. O-succinylhomoserine lyase (L-cysteine) (EC 4.4.1.1), encoded by KQC41692.1 or KQC42079.1 or KQC42858.1 or KQC45748.1. Included by getModelFromHomology